Cardiolipin Biosynthesis CL(12:0/i-16:0/22:0/25:0) (SMP0194247)

Organism: Homo sapiens
Category: Metabolite Pathway / Metabolic

Reactions among these elements
1. Dihydroxyacetone phosphate + NADH => Glycerol 3-phosphate + NAD; catalyst: Glycerol-3-phosphate dehydrogenase [NAD(+)], cytoplasmic (GPD1)
2. Lauroyl-CoA + Glycerol 3-phosphate => Coenzyme A + LysoPA(12:0/0:0); catalyst: Glycerol-3-phosphate acyltransferase (GPAM), glycerol-3-phosphate acyltransferase

Proteins
Glycerol-3-phosphate dehydrogenase [NAD(+)], cytoplasmic (GPD1, P21695); 1-Acyl-sn-glycerol-3-phosphate acyltransferase epsilon (AGPAT5, Q9NUQ2); Phosphatidate cytidylyltransferase 2 (CDS2, O95674); CDP-diacylglycerol--glycerol-3-phosphate 3-phosphatidyltransferase, mitochondrial (PGS1, Q32NB8); Phosphatidylglycerophosphatase and protein-tyrosine phosphatase 1 (PTPMT1, Q8WUK0); Cardiolipin synthase (CRLS1, Q9UJA2); Glycerol-3-phosphate acyltransferase

Genes in the diagram
GPAM

Metabolites
CDP-DG(22:0/25:0); Coenzyme A; Cytidine monophosphate; Cytidine triphosphate; Dihydroxyacetone phosphate; Glycerol 3-phosphate; Hydrogen Ion; Isohexadecanoyl-CoA; Lauroyl-CoA; LysoPA(12:0/0:0); NAD; NADH; PG(16:0/16:0); Phosphate; Pyrophosphate; Water

Summary
Cardiolipin (CL) is an important component of the inner mitochondrial membrane where it constitutes about 20% of the total lipid composition. It is essential for the optimal function of numerous enzymes that are involved in mitochondrial energy metabolism (Wikipedia). Cardiolipin biosynthesis occurs mainly in the mitochondria, but there also exists an alternative synthesis route for CDP-diacylglycerol that takes place in the endoplasmic reticulum. This second route may supplement this pathway. All membrane-localized enzymes are coloured dark green in the image. First, dihydroxyacetone phosphate (or glycerone phosphate) from glycolysis is used by the cytosolic enzyme glycerol-3-phosphate dehydrogenase [NAD(+)] to synthesize sn-glycerol 3-phosphate. Second, the mitochondrial outer membrane enzyme glycerol-3-phosphate acyltransferase esterifies an acyl-group to the sn-1 position of sn-glycerol 3-phosphate to form 1-acyl-sn-glycerol 3-phosphate (lysophosphatidic acid or LPA). Third, the enzyme 1-acyl-sn-glycerol-3-phosphate acyltransferase converts LPA into phosphatidic acid (PA or 1,2-diacyl-sn-glycerol 3-phosphate) by esterifying an acyl-group to the sn-2 position of the glycerol backbone. PA is then transferred to the inner mitochondrial membrane to continue cardiolipin synthesis. Fourth, magnesium-dependent phosphatidate cytidylyltransferase catalyzes the conversion of PA into CDP-diacylglycerol. Fifth, CDP-diacylglycerol--glycerol-3-phosphate 3-phosphatidyltransferase synthesizes phosphatidylglycerophosphate (PGP). Sixth, phosphatidylglycerophosphatase and protein-tyrosine phosphatase dephosphorylates PGP to form phosphatidylglycerol (PG). Last, cardiolipin synthase catalyzes the synthesis of cardiolipin by transferring a phosphatidyl group from a second CDP-diacylglycerol to PG. It requires a divalent metal cation cofactor.

References
PMID 16678169, PMID 21173190, PMID 22409430, PMID 16460752, PMID 24549054, PMID 7772607, PMID 14702039, PMID 17974005